One subsystem of Path2Models BMID000000142122, a genome-scale metabolic model of Desulfurococcus fermentans DSM 16532: 4 reactions and 2 genes.
The model assigns no subsystems; reactions are grouped by the KEGG pathway of their KEGG reaction, so a group may be only a fragment of its pathway. Arrows are two-way because the pipeline did not curate directions.

reaction | equation | compartment | EC | gene rule | PMID
3,4-Dihydroxy-L-phenylalanine carboxy-lyase | H(+) + L-dopa zwitterion ⇌ CO(2) + dopamine | intracellular | 4.1.1.25, 4.1.1.28 | DESFE_RS00620 [Desfe_0121] | -
L-tyrosine carboxy-lyase (tyramine-forming) | H(+) + L-tyrosine zwitterion ⇌ CO(2) + tyramine | intracellular | 4.1.1.25, 4.1.1.28 | DESFE_RS00620 [Desfe_0121] | -
L-tyrosine:2-oxoglutarate aminotransferase | 2-oxoglutarate + L-tyrosine zwitterion ⇌ 3-(4-hydroxyphenyl)pyruvate + L-glutamate | intracellular | 2.6.1.1, 2.6.1.5, 2.6.1.57, 2.6.1.9 | DESFE_RS02945 [Desfe_0590] | -
L-Tyrosine:oxygen oxidoreductase (deaminating) | H(+) + H2O + dioxygen + L-tyrosine zwitterion ⇌ H(+) + NH4(+) + 3-(4-hydroxyphenyl)pyruvate + hydrogen peroxide | intracellular | 1.4.3.2 | DESFE_RS02945 [Desfe_0590] | -

Subsystem: Isoquinoline alkaloid biosynthesis